Pathway: Aminobenzoate degradation - Pseudomonas solani PSBB082
KEGG pathway psob00627
Organism: Pseudomonas solani PSBB082 (Prokaryotes > Bacteria > other Gammaproteobacteria > Pseudomonas)
Derived from the reference map by orthology, which does not show that the pathway is active here.
Only part of this genome's gene assignments is listed here.
Class: Metabolism > Xenobiotics biodegradation and metabolism

Reactions:
* Phenol => 4-Hydroxybenzoate. 4-Hydroxybenzoate <=> Phenol + CO2 (R01238, EC 4.1.1.61). Catalysed by flavin prenyltransferase: ubiX (ACSC9U_21275).
